One subsystem of AGORA 1.03 Streptococcus pyogenes MGAS9429, a genome-scale metabolic model of Streptococcus pyogenes MGAS9429: 163 reactions and 78 genes.

- 2-Demethylmenaquinone 8 [extracellular space] + ATP [cytosol] + H2O [cytosol] → 2-Demethylmenaquinone 8 [cytosol] + ADP [cytosol] + H+ [cytosol] + phosphate [cytosol]. 2-Demethylmenaquinone 8 uptake via ABC transporter, no gene assigned.
- 2-Oxobutanoate [extracellular space] + H+ [extracellular space] ⇌ 2-Oxobutanoate [cytosol] + H+ [cytosol]. 2-Oxobutanoate transport via proton symport, reversible, no gene assigned.
- L-dopa [extracellular space] + H+ [extracellular space] → L-dopa [cytosol] + H+ [cytosol]. L-Dopa transport in via proton symport, no gene assigned.
- 3-methyl-2-oxopentanoate [extracellular space] + H+ [extracellular space] ⇌ 3-methyl-2-oxopentanoate [cytosol] + H+ [cytosol]. 3-Methyl-2-oxopentanoate transport via proton symport reversible, no gene assigned.
- 4-hydroxybenzoate [extracellular space] + H+ [extracellular space] ⇌ 4-hydroxybenzoate [cytosol] + H+ [cytosol]. 4-Hydroxybenzoate transport via proton symport, no gene assigned.
- 5-hydroxy-L-tryptophan [extracellular space] + H+ [extracellular space] → 5-hydroxy-L-tryptophan [cytosol] + H+ [cytosol]. L-Dopa transport in via proton symport, no gene assigned.
- acetoacetate [extracellular space] + H+ [extracellular space] ⇌ acetoacetate [cytosol] + H+ [cytosol]. Acetoacetate Transport via Proton Symport, encoded by g.1107.peg.13.
- acetaldehyde [extracellular space] ⇌ acetaldehyde [cytosol]. Acetaldehyde Reversible Transport, no gene assigned.
- N-acetyl-D-glucosamine [extracellular space] + H+ [extracellular space] ⇌ N-acetyl-D-glucosamine [cytosol] + H+ [cytosol]. acgam[c] transport via proton symport, no gene assigned.
- N-acetyl-D-glucosamine [extracellular space] + Phosphoenolpyruvate [cytosol] → N-acetyl-D-glucosamine 6-phosphate(2-) [cytosol] + pyruvate [cytosol]. N-Acetyl-D-glucosamine transport via PEP:Pyr PTS, encoded by g.1107.peg.303 and unknown genes.
- N-acetylneuraminate [extracellular space] + ATP [cytosol] + H2O [cytosol] → N-acetylneuraminate [cytosol] + ADP [cytosol] + H+ [cytosol] + phosphate [cytosol]. N-acetylneuraminic acid uptake via ABC transporter, no gene assigned.
- acetate [extracellular space] + H+ [extracellular space] ⇌ acetate [cytosol] + H+ [cytosol]. Acetate Reversible Transport via Proton Symport, no gene assigned.
- Adenine [extracellular space] + H+ [extracellular space] ⇌ Adenine [cytosol] + H+ [cytosol]. adenine transport in via proton symport, reversible, no gene assigned.
- Adenosine [extracellular space] + H+ [extracellular space] ⇌ Adenosine [cytosol] + H+ [cytosol]. Adenosine Transport Cnt3, encoded by g.1107.peg.533.
- L-alanyl-L-aspartate [extracellular space] + ATP [cytosol] + H2O [cytosol] → ADP [cytosol] + L-alanyl-L-aspartate [cytosol] + H+ [cytosol] + phosphate [cytosol]. L-alanyl-L-aspartate transport via ABC system, encoded by g.1107.peg.1816 or g.1107.peg.1833 or g.1107.peg.1715 or g.1107.peg.51 or g.1107.peg.1584.
- L-alanyl-L-glutamine [extracellular space] + ATP [cytosol] + H2O [cytosol] → ADP [cytosol] + L-alanyl-L-glutamine [cytosol] + H+ [cytosol] + phosphate [cytosol]. L-alanyl-L-glutamine transport via ABC system, encoded by g.1107.peg.1816 or g.1107.peg.1833 or g.1107.peg.1715 or g.1107.peg.51 or g.1107.peg.1584.
- L-alanyl-L-glutamate [extracellular space] + ATP [cytosol] + H2O [cytosol] → ADP [cytosol] + L-alanyl-L-glutamate [cytosol] + H+ [cytosol] + phosphate [cytosol]. L-alanyl-L-glutamate transport via ABC system, encoded by g.1107.peg.1816 or g.1107.peg.1833 or g.1107.peg.1715 or g.1107.peg.51 or g.1107.peg.1584.
- L-alanylglycine [extracellular space] + ATP [cytosol] + H2O [cytosol] → ADP [cytosol] + L-alanylglycine [cytosol] + H+ [cytosol] + phosphate [cytosol]. L-alanylglycine transport via ABC system, encoded by g.1107.peg.1816 or g.1107.peg.1833 or g.1107.peg.1715 or g.1107.peg.51 or g.1107.peg.1584.
- L-alanyl-L-histidine [extracellular space] + ATP [cytosol] + H2O [cytosol] → ADP [cytosol] + L-alanyl-L-histidine [cytosol] + H+ [cytosol] + phosphate [cytosol]. L-alanyl-L-histidine transport via ABC system, encoded by g.1107.peg.1816 or g.1107.peg.1833 or g.1107.peg.1715 or g.1107.peg.51 or g.1107.peg.1584.
- L-alanyl-L-leucine [extracellular space] + ATP [cytosol] + H2O [cytosol] → ADP [cytosol] + L-alanyl-L-leucine [cytosol] + H+ [cytosol] + phosphate [cytosol]. L-alanyl-L-leucine transport via ABC system, encoded by g.1107.peg.1816 or g.1107.peg.1833 or g.1107.peg.1715 or g.1107.peg.51 or g.1107.peg.1584.
- L-alanyl-L-threonine [extracellular space] + ATP [cytosol] + H2O [cytosol] → ADP [cytosol] + L-alanyl-L-threonine [cytosol] + H+ [cytosol] + phosphate [cytosol]. L-alanyl-L-threonine transport via ABC system, encoded by g.1107.peg.1816 or g.1107.peg.1833 or g.1107.peg.1715 or g.1107.peg.51 or g.1107.peg.1584.
- L-alanine [extracellular space] + H+ [extracellular space] ⇌ L-alanine [cytosol] + H+ [cytosol]. L-Alanine Reversible Transport via Proton Symport, no gene assigned.
- Arbutin [extracellular space] + Phosphoenolpyruvate [cytosol] → Arbutin 6-phosphate [cytosol] + pyruvate [cytosol]. arbutin transport via PEP:Pyr PTS, encoded by g.1107.peg.1014 and unknown gene and g.1107.peg.1014 and g.1107.peg.303 and g.1107.peg.1014.
- L-arabinose [extracellular space] + ATP [cytosol] + H2O [cytosol] → ADP [cytosol] + L-arabinose [cytosol] + H+ [cytosol] + phosphate [cytosol]. L-arabinose transport via ABC system (EC 3.6.3.17), encoded by (g.1107.peg.458 and g.1107.peg.475 and g.1107.peg.715) or g.1107.peg.407.
- L-argininium(1+) [extracellular space] + H+ [extracellular space] → L-argininium(1+) [cytosol] + H+ [cytosol]. L arginine transport in via proton symport, no gene assigned.
- L-argininium(1+) [extracellular space] + Ornithine [cytosol] ⇌ L-argininium(1+) [cytosol] + Ornithine [extracellular space]. Y+Lat2 Utilized Transport, encoded by g.1107.peg.164.
- Arsenobetaine [extracellular space] + ATP [cytosol] + H2O [cytosol] → ADP [cytosol] + Arsenobetaine [cytosol] + H+ [cytosol] + phosphate [cytosol]. arsenobetaine transport in via ABC system, encoded by g.1107.peg.897 and g.1107.peg.339 and g.1107.peg.339.
- L-asparagine [extracellular space] + H+ [extracellular space] ⇌ L-asparagine [cytosol] + H+ [cytosol]. L-asparagine reversible transport via proton symport, no gene assigned.
- L-aspartate(1-) [extracellular space] + H+ [extracellular space] ⇌ L-aspartate(1-) [cytosol] + H+ [cytosol]. L-aspartate reversible transport via proton symport, no gene assigned.
- (R)-3-hydroxybutyrate [extracellular space] ⇌ (R)-3-hydroxybutyrate [cytosol]. Transport of (R)-3-hydroxybutanoate [extraorganism-cytosol](passive), encoded by g.1107.peg.444 or g.1107.peg.557.
- ATP [cytosol] + Biotin [extracellular space] + H2O [cytosol] → ADP [cytosol] + Biotin [cytosol] + H+ [cytosol] + phosphate [cytosol]. Biotin transport via ABC system, encoded by g.1107.peg.83.
- butyrate [extracellular space] + H+ [extracellular space] → butyrate [cytosol] + H+ [cytosol]. Butyrate transport via proton symport, encoded by g.1107.peg.13.
- calcium(2+) [extracellular space] + H+ [cytosol] → calcium(2+) [cytosol] + H+ [extracellular space]. Calcium transport via proton antiport, irreversible, encoded by unknown gene.
- ATP [cytosol] + Cadmium [cytosol] + H2O [cytosol] → ADP [cytosol] + Cadmium [extracellular space] + H+ [cytosol] + phosphate [cytosol]. cadmium transport out via ABC system (EC 3.6.3.3, 3.6.3.46), encoded by g.1107.peg.995.
- Cadmium [cytosol] + H+ [extracellular space] + potassium [extracellular space] ⇌ Cadmium [extracellular space] + H+ [cytosol] + potassium [cytosol]. cadmium transport out via antiport, reversible, encoded by g.1107.peg.1171.
- potassium [extracellular space] ⇌ potassium [cytosol]. potassium transport via uniport reversible (facilitated diffusion), encoded by g.1107.peg.318.
- H+ [extracellular space] + potassium [cytosol] → H+ [cytosol] + potassium [extracellular space]. potassium proton antiporter irreversible, encoded by g.1107.peg.1331 or g.1107.peg.1447.
- H+ [extracellular space] + potassium [extracellular space] + Zinc [cytosol] ⇌ H+ [cytosol] + potassium [cytosol] + Zinc [extracellular space]. Zinc transport out via antiport, encoded by g.1107.peg.1171.
- ATP [cytosol] + H2O [cytosol] + Zinc [extracellular space] → ADP [cytosol] + H+ [cytosol] + phosphate [cytosol] + Zinc [cytosol]. zinc transport via ABC system (EC 3.6.3.5), encoded by g.1107.peg.1034 and g.1107.peg.1659 and unknown gene.
- cellobiose [extracellular space] + Phosphoenolpyruvate [cytosol] → 6-Phospho-beta-D-glucosyl-(1,4)-D-glucose [cytosol] + pyruvate [cytosol]. cellobiose transport via PEPPyr PTS, encoded by ((g.1107.peg.304 or g.1107.peg.226) and (g.1107.peg.504 or g.1107.peg.691)) or (g.1107.peg.572 or g.1107.peg.778).
- ATP [cytosol] + L-cysteinylglycine [extracellular space] + H2O [cytosol] → ADP [cytosol] + L-cysteinylglycine [cytosol] + H+ [cytosol] + phosphate [cytosol]. L-cysteinylglycine transport via ABC system, encoded by g.1107.peg.1816 or g.1107.peg.1833 or g.1107.peg.1715 or g.1107.peg.51 or g.1107.peg.1584.
- CO2 [extracellular space] ⇌ CO2 [cytosol]. CO2 Transporter via Diffusion, encoded by unknown gene.
- Co2+ [cytosol] ⇌ Co2+ [extracellular space]. cobalt transport in/out via permease (no H+), encoded by g.1107.peg.31.
- cytosine [extracellular space] + H+ [extracellular space] → cytosine [cytosol] + H+ [cytosol]. cytosine transport in via proton symport, no gene assigned.
- ATP [cytosol] + crotonobetaine [extracellular space] + H2O [cytosol] → ADP [cytosol] + crotonobetaine [cytosol] + H+ [cytosol] + phosphate [cytosol]. Crotono-betaine ABC transport, encoded by g.1107.peg.339 and g.1107.peg.339 and g.1107.peg.897.
- ATP [cytosol] + L-cysteine [extracellular space] + H2O [cytosol] → ADP [cytosol] + L-cysteine [cytosol] + H+ [cytosol] + phosphate [cytosol]. L-cysteine transport via ABC system (EC 3.6.3.21), encoded by g.1107.peg.1535.
- Cytidine [extracellular space] + H+ [extracellular space] ⇌ Cytidine [cytosol] + H+ [cytosol]. Cytidine Transport in via Proton Symport, Reversible, encoded by g.1107.peg.533.
- Diacetyl [cytosol] + H+ [extracellular space] → Diacetyl [extracellular space] + H+ [cytosol]. diacetyl transport out via proton antiport, no gene assigned.
- 2-deoxyadenosine [extracellular space] + H+ [extracellular space] ⇌ 2-deoxyadenosine [cytosol] + H+ [cytosol]. deoxyadenosine transport in via proton symport reversible, encoded by g.1107.peg.533 and unknown gene.
- meso-2,6-Diaminoheptanedioate [extracellular space] + ATP [cytosol] + H2O [cytosol] → meso-2,6-Diaminoheptanedioate [cytosol] + ADP [cytosol] + H+ [cytosol] + phosphate [cytosol]. M-diaminopimelic acid ABC transport, encoded by unknown gene.
- Deoxycytidine [extracellular space] + H+ [extracellular space] ⇌ Deoxycytidine [cytosol] + H+ [cytosol]. deoxycytidine transport in via proton symport reversible, encoded by g.1107.peg.533.
- Deoxyguanosine [extracellular space] + H+ [extracellular space] → Deoxyguanosine [cytosol] + H+ [cytosol]. deoxyguanosine transport in via proton symport, encoded by g.1107.peg.533.
- Deoxyinosine [extracellular space] + H+ [extracellular space] → Deoxyinosine [cytosol] + H+ [cytosol]. deoxyinosine transport in via proton symport, encoded by g.1107.peg.533.
- dopaminium(1+) [cytosol] + H+ [cytosol] → dopaminium(1+) [extracellular space] + H+ [extracellular space]. Dopamine transport out via proton symport, no gene assigned.
- Deoxyuridine [extracellular space] + H+ [extracellular space] → Deoxyuridine [cytosol] + H+ [cytosol]. deoxyuridine transport in via proton symport, encoded by g.1107.peg.533.
- H+ [extracellular space] + (R)-lactate [extracellular space] ⇌ H+ [cytosol] + (R)-lactate [cytosol]. D-Lactate Transport via Proton Symport, no gene assigned.
- ethanol [extracellular space] ⇌ ethanol [cytosol]. Ethanol Reversible Transport, no gene assigned.
- ATP [cytosol] + Fe2+ [extracellular space] + H2O [cytosol] → ADP [cytosol] + Fe2+ [cytosol] + H+ [cytosol] + phosphate [cytosol]. iron (II) transport via ABC system, no gene assigned.
- 2 Fe2+ + H+ + NAD+ ⇌ 2 Fe3+ + NADH in the cytosol. Fe2 NAD oxidoreductase, encoded by g.1107.peg.655.
- ATP [cytosol] + Fe3+ [extracellular space] + H2O [cytosol] → ADP [cytosol] + Fe3+ [cytosol] + H+ [cytosol] + phosphate [cytosol]. iron (III) transport via ABC system (EC 3.6.3.30), encoded by unknown gene.
- Folate [extracellular space] + H+ [extracellular space] ⇌ Folate [cytosol] + H+ [cytosol]. Folate transport via proton simport, encoded by unknown gene.
- Formate [extracellular space] + H+ [extracellular space] ⇌ Formate [cytosol] + H+ [cytosol]. formate transport in via proton symport, no gene assigned.
- D-Fructose [extracellular space] + Phosphoenolpyruvate [cytosol] → D-Fructose 1-phosphate [cytosol] + pyruvate [cytosol]. D-fructose transport via PEP:Pyr PTS, encoded by g.1107.peg.1813 and g.1107.peg.1813 and g.1107.peg.303 and unknown gene and g.1107.peg.1813.
- galactitol [extracellular space] + Phosphoenolpyruvate [cytosol] → Galactitol 1-phosphate [cytosol] + pyruvate [cytosol]. Galactitol transport via PEP:Pyr PTS, encoded by g.1107.peg.303 and unknown genes.
- ATP [cytosol] + D-Galactose [extracellular space] + H2O [cytosol] → ADP [cytosol] + D-Galactose [cytosol] + H+ [cytosol] + phosphate [cytosol]. D-galactose transport via ABC system (EC 3.6.3.17), no gene assigned.
- D-Glucosamine [extracellular space] + Phosphoenolpyruvate [cytosol] → D-Glucosamine 6-phosphate [cytosol] + pyruvate [cytosol]. D-glucosamine transport via PEP:Pyr PTS, encoded by g.1107.peg.303 and unknown gene.
- ATP [cytosol] + gamma-butyrobetaine [extracellular space] + H2O [cytosol] → ADP [cytosol] + gamma-butyrobetaine [cytosol] + H+ [cytosol] + phosphate [cytosol]. gbbtn[c] ABC transport, encoded by g.1107.peg.897 and g.1107.peg.339 and g.1107.peg.339.
- glycolaldehyde [extracellular space] ⇌ glycolaldehyde [cytosol]. Glycoaldehydye reversible transport, no gene assigned.
- ATP [cytosol] + D-glucose [extracellular space] + H2O [cytosol] → ADP [cytosol] + D-glucose [cytosol] + H+ [cytosol] + phosphate [cytosol]. D-glucose transport via ABC system (EC 3.6.3.17), encoded by (g.1107.peg.715 and g.1107.peg.475 and g.1107.peg.458) or g.1107.peg.407.
- D-glucose [extracellular space] + Phosphoenolpyruvate [cytosol] → D-Glucose 6-phosphate [cytosol] + pyruvate [cytosol]. D-glucose transport via PEP:Pyr PTS, encoded by (unknown gene and g.1107.peg.303 and unknown genes or (g.1107.peg.827 and g.1107.peg.827).
- ATP [cytosol] + L-glutamine [extracellular space] + H2O [cytosol] → ADP [cytosol] + L-glutamine [cytosol] + H+ [cytosol] + phosphate [cytosol]. L-glutamine transport via ABC system (EC 3.6.3.21), encoded by g.1107.peg.838 and unknown gene and g.1107.peg.838.
- L-glutamine [extracellular space] + H+ [extracellular space] ⇌ L-glutamine [cytosol] + H+ [cytosol]. L-glutamine reversible transport via proton symport, no gene assigned.
- L-glutamate(1-) [extracellular space] + H+ [extracellular space] ⇌ L-glutamate(1-) [cytosol] + H+ [cytosol]. L-glutamate transport via proton symport, reversible, no gene assigned.
- ATP [cytosol] + Glycyl-L-asparagine [extracellular space] + H2O [cytosol] → ADP [cytosol] + Glycyl-L-asparagine [cytosol] + H+ [cytosol] + phosphate [cytosol]. Glycyl-L-asparagine transport via ABC system, encoded by g.1107.peg.1816 or g.1107.peg.1833 or g.1107.peg.1715 or g.1107.peg.51 or g.1107.peg.1584.
- ATP [cytosol] + Glycyl-L-aspartate [extracellular space] + H2O [cytosol] → ADP [cytosol] + Glycyl-L-aspartate [cytosol] + H+ [cytosol] + phosphate [cytosol]. Glycyl-L-aspartate transport via ABC system, encoded by g.1107.peg.1816 or g.1107.peg.1833 or g.1107.peg.1715 or g.1107.peg.51 or g.1107.peg.1584.
- ATP [cytosol] + glycine betaine [extracellular space] + H2O [cytosol] → ADP [cytosol] + glycine betaine [cytosol] + H+ [cytosol] + phosphate [cytosol]. Glycine betaine transport via ABC system, encoded by (g.1107.peg.339 and g.1107.peg.339 and g.1107.peg.897) or g.1107.peg.1359 or g.1107.peg.897.
- Glycerol 3-phosphate [extracellular space] + H+ [extracellular space] ⇌ Glycerol 3-phosphate [cytosol] + H+ [cytosol]. glycerol-3-phosphate transport in via proton symport, encoded by g.1107.peg.1744.
- ATP [cytosol] + Gly-Cys [extracellular space] + H2O [cytosol] → ADP [cytosol] + Gly-Cys [cytosol] + H+ [cytosol] + phosphate [cytosol]. Gly-Cys ABC transporter, encoded by g.1107.peg.1816 or g.1107.peg.1833 or g.1107.peg.1715 or g.1107.peg.51 or g.1107.peg.1584.
- Glycerol [cytosol] ⇌ Glycerol [extracellular space]. Glycerol Transport via Channel, encoded by g.1107.peg.210.
- ATP [cytosol] + Glycyl-L-glutamine [extracellular space] + H2O [cytosol] → ADP [cytosol] + Glycyl-L-glutamine [cytosol] + H+ [cytosol] + phosphate [cytosol]. Glycyl-L-glutamine transport via ABC system, encoded by g.1107.peg.1816 or g.1107.peg.1833 or g.1107.peg.1715 or g.1107.peg.51 or g.1107.peg.1584.
- ATP [cytosol] + Glycyl-L-glutamate [extracellular space] + H2O [cytosol] → ADP [cytosol] + Glycyl-L-glutamate [cytosol] + H+ [cytosol] + phosphate [cytosol]. Glycyl-L-glutamate transport via ABC system, encoded by g.1107.peg.1816 or g.1107.peg.1833 or g.1107.peg.1715 or g.1107.peg.51 or g.1107.peg.1584.
- Glycylleucine [extracellular space] + H+ [extracellular space] → Glycylleucine [cytosol] + H+ [cytosol]. Transport of Glycylleucine by the Apical Pept1 Amino Acid Transporters, encoded by g.1107.peg.1816 or g.1107.peg.1833 or g.1107.peg.1715 or g.1107.peg.51 or g.1107.peg.1584.
- ATP [cytosol] + Glycyl-L-methionine [extracellular space] + H2O [cytosol] → ADP [cytosol] + Glycyl-L-methionine [cytosol] + H+ [cytosol] + phosphate [cytosol]. Glycyl-L-methionine transport via ABC system, encoded by g.1107.peg.1816 or g.1107.peg.1833 or g.1107.peg.1715 or g.1107.peg.51 or g.1107.peg.1584.
- ATP [cytosol] + Glycylphenylalanine [extracellular space] + H2O [cytosol] → ADP [cytosol] + Glycylphenylalanine [cytosol] + H+ [cytosol] + phosphate [cytosol]. Glycyl-L-phenylalanine transport via ABC system, encoded by g.1107.peg.1816 or g.1107.peg.1833 or g.1107.peg.1715 or g.1107.peg.51 or g.1107.peg.1584.
- ATP [cytosol] + Glycylproline [extracellular space] + H2O [cytosol] → ADP [cytosol] + Glycylproline [cytosol] + H+ [cytosol] + phosphate [cytosol]. Glycyl-L-proline transport via ABC system, encoded by g.1107.peg.1816 or g.1107.peg.1833 or g.1107.peg.1715 or g.1107.peg.51 or g.1107.peg.1584.
- ATP [cytosol] + Glycyl-L-tyrosine [extracellular space] + H2O [cytosol] → ADP [cytosol] + Glycyl-L-tyrosine [cytosol] + H+ [cytosol] + phosphate [cytosol]. Glycyl-L-tyrosine transport via ABC system, encoded by g.1107.peg.1816 or g.1107.peg.1833 or g.1107.peg.1715 or g.1107.peg.51 or g.1107.peg.1584.
- Glycine [extracellular space] + H+ [extracellular space] ⇌ Glycine [cytosol] + H+ [cytosol]. Glycine Reversible Transport via Proton Symport, no gene assigned.
- Guanine [extracellular space] ⇌ Guanine [cytosol]. Transport of Guanine, no gene assigned.
- Guanine [extracellular space] + H+ [extracellular space] → Guanine [cytosol] + H+ [cytosol]. guanine transport in via proton symport, no gene assigned.
- H2O [extracellular space] ⇌ H2O [cytosol]. H2O Transport via Diffusion, encoded by unknown gene.
- ATP [cytosol] + H2O [cytosol] + Protoheme [extracellular space] → ADP [cytosol] + H+ [cytosol] + Protoheme [cytosol] + phosphate [cytosol]. Heme transport via ABC system (EC 3.6.3.41), encoded by unknown gene.
- ATP [cytosol] + H2O [cytosol] + Hg2+ [cytosol] → ADP [cytosol] + H+ [cytosol] + Hg2+ [extracellular space] + phosphate [cytosol]. Mercury (Hg+2) ABC transporter, encoded by g.1107.peg.995.
- H+ [cytosol] + histamium [cytosol] → H+ [extracellular space] + histamium [extracellular space]. Histamine transport out via proton symport, no gene assigned.
- H+ [extracellular space] + L-histidine [extracellular space] ⇌ H+ [cytosol] + L-histidine [cytosol]. L-histidine reversible transport via proton symport, no gene assigned.
- H+ [extracellular space] + L-isoleucine [extracellular space] ⇌ H+ [cytosol] + L-isoleucine [cytosol]. L-isoleucine reversible transport via proton symport, encoded by g.1107.peg.1559.
- H+ [extracellular space] + Inosine [extracellular space] ⇌ H+ [cytosol] + Inosine [cytosol]. Inosine Transport in via Proton Symport, Reversible, encoded by g.1107.peg.533.
- Lactose [extracellular space] + Phosphoenolpyruvate [cytosol] → Lactose 6-phosphate [cytosol] + pyruvate [cytosol]. Lactose transport via PEP:Pyr PTS, encoded by g.1107.peg.699 or g.1107.peg.578 or g.1107.peg.699.
- H+ [extracellular space] + L-leucine [extracellular space] ⇌ H+ [cytosol] + L-leucine [cytosol]. L-leucine reversible transport via proton symport, encoded by g.1107.peg.1559.
- H+ [extracellular space] + L-lysinium(1+) [extracellular space] ⇌ H+ [cytosol] + L-lysinium(1+) [cytosol]. L-lysine reversible transport via proton symport, encoded by unknown gene.
- H+ [extracellular space] + (S)-lactate [extracellular space] ⇌ H+ [cytosol] + (S)-lactate [cytosol]. L-Lactate Reversible Transport via Proton Symport, no gene assigned.
- ATP [cytosol] + H2O [cytosol] + Maltohexaose [extracellular space] → ADP [cytosol] + H+ [cytosol] + Maltohexaose [cytosol] + phosphate [cytosol]. maltohexaose transport via ABC system, encoded by g.1107.peg.592 or g.1107.peg.848 or g.1107.peg.47.
- ATP [cytosol] + H2O [cytosol] + maltotriose [extracellular space] → ADP [cytosol] + H+ [cytosol] + maltotriose [cytosol] + phosphate [cytosol]. Maltotriose transport via ABC system (EC 3.6.3), encoded by g.1107.peg.592 and unknown gene and g.1107.peg.47 and g.1107.peg.848.
- ATP [cytosol] + H2O [cytosol] + Maltose [extracellular space] → ADP [cytosol] + H+ [cytosol] + Maltose [cytosol] + phosphate [cytosol]. maltose transport via ABC system (EC 3.6.3.19), encoded by (g.1107.peg.715 and g.1107.peg.458 and g.1107.peg.475) or g.1107.peg.407 or (g.1107.peg.592 and g.1107.peg.848 and g.1107.peg.47).
- Maltose [extracellular space] + Phosphoenolpyruvate [cytosol] → Maltose 6-phosphate [cytosol] + pyruvate [cytosol]. maltose transport via PEP:Pyr PTS, encoded by g.1107.peg.827 and g.1107.peg.303 and g.1107.peg.827 and unknown gene.
- D-Mannose [extracellular space] + Phosphoenolpyruvate [cytosol] → D-Mannose 6-phosphate [cytosol] + pyruvate [cytosol]. D-mannose transport via PEP:Pyr PTS, encoded by (g.1107.peg.1324 or g.1107.peg.976) or (g.1107.peg.380 and unknown gene and g.1107.peg.303 and g.1107.peg.380 and (g.1107.peg.757 or g.1107.peg.1720)).
- ATP [cytosol] + H2O [cytosol] + L-methionyl-L-alanine [extracellular space] → ADP [cytosol] + H+ [cytosol] + L-methionyl-L-alanine [cytosol] + phosphate [cytosol]. L-methionyl-L-alanine transport via ABC system, encoded by g.1107.peg.1816 or g.1107.peg.1833 or g.1107.peg.1715 or g.1107.peg.51 or g.1107.peg.1584.
- ATP [cytosol] + H2O [cytosol] + D-Methionine [extracellular space] → ADP [cytosol] + H+ [cytosol] + D-Methionine [cytosol] + phosphate [cytosol]. D-methionine transport via ABC system, encoded by unknown gene and g.1107.peg.1623 and g.1107.peg.1809.
- ATP [cytosol] + H2O [cytosol] + L-Methionine Sulfoxide [extracellular space] → ADP [cytosol] + H+ [cytosol] + L-Methionine Sulfoxide [cytosol] + phosphate [cytosol]. L-methionine S-oxide transport via ABC system, encoded by unknown gene and g.1107.peg.1623 and g.1107.peg.1809.
- L-Methionine Sulfoxide + Reduced thioredoxin ⇌ H2O + L-methionine + Oxidized thioredoxin in the cytosol. L-methionine-S-oxide reductase, reversible, encoded by g.1107.peg.1478 or g.1107.peg.401.
- H+ [extracellular space] + L-methionine [extracellular space] ⇌ H+ [cytosol] + L-methionine [cytosol]. L-methionine reversible transport via proton symport, no gene assigned.
- ATP [cytosol] + H2O [cytosol] + L-methionine-R-sulfoxide [extracellular space] → ADP [cytosol] + H+ [cytosol] + L-methionine-R-sulfoxide [cytosol] + phosphate [cytosol]. L-methionine R-oxide transport via ABC system, encoded by g.1107.peg.1809 and g.1107.peg.1623 and unknown gene.
- ATP [cytosol] + H2O [cytosol] + L-methionine [extracellular space] → ADP [cytosol] + H+ [cytosol] + L-methionine [cytosol] + phosphate [cytosol]. L-methionine transport via ABC system, encoded by g.1107.peg.1809 and g.1107.peg.1623 and unknown gene.
- Menaquinone 7 [extracellular space] → Menaquinone 7 [cytosol]. Menaquinone secretion (menaquinone 7), encoded by unknown gene.
- Menaquinone 8 [cytosol] ⇌ Menaquinone 8 [extracellular space]. Menaquinone Secretion/ Uptake (Menaquinone 8), no gene assigned.
- D-Mannitol [extracellular space] + Phosphoenolpyruvate [cytosol] → D-Mannitol 1-phosphate [cytosol] + pyruvate [cytosol]. mannitol transport via PEP:Pyr PTS, encoded by unknown genes and g.1107.peg.303.
- ATP [cytosol] + H2O [cytosol] + Mn2+ [extracellular space] → ADP [cytosol] + H+ [cytosol] + Mn2+ [cytosol] + phosphate [cytosol]. manganese transport via ABC system (EC 3.6.3.35), encoded by g.1107.peg.1755 and g.1107.peg.1548 and g.1107.peg.1352 and unknown gene.
- H+ [cytosol] + Nicotinate [cytosol] ⇌ H+ [extracellular space] + Nicotinate [extracellular space]. Nicotinic acid transport by proton symport reversible, no gene assigned.
- Ammonium [extracellular space] ⇌ Ammonium [cytosol]. Transport of Ammonium ion, no gene assigned.
- NMN [extracellular space] → NMN [cytosol]. NMN permease, encoded by g.1107.peg.427.
- O2 [extracellular space] ⇌ O2 [cytosol]. O2 Transport (Diffusion), encoded by unknown gene.
- H+ [extracellular space] + octadecanoate (n-C18:0) [extracellular space] → H+ [cytosol] + octadecanoate (n-C18:0) [cytosol]. Octadecanoate transport via proton symport, encoded by unknown gene.
- ATP [cytosol] + H2O [cytosol] + Lead [cytosol] → ADP [cytosol] + H+ [cytosol] + Lead [extracellular space] + phosphate [cytosol]. Lead (Pb+2) ABC transporter, encoded by g.1107.peg.995.
- H+ [extracellular space] + L-phenylalanine [extracellular space] ⇌ H+ [cytosol] + L-phenylalanine [cytosol]. L-phenylalanine reversible transport via proton symport, no gene assigned.
- ATP [cytosol] + H2O [cytosol] + phosphate [extracellular space] → ADP [cytosol] + H+ [cytosol] + 2 phosphate [cytosol]. phosphate transport via ABC system (EC 3.6.3.27), encoded by g.1107.peg.292 and g.1107.peg.137 and (g.1107.peg.437 or g.1107.peg.616) and g.1107.peg.789.
- 3 Sodium [extracellular space] + phosphate [extracellular space] ⇌ 3 Sodium [cytosol] + phosphate [cytosol]. Phosphate Transport In/Out via Three Na+ Symporter, encoded by g.1107.peg.544.
- Sodium [extracellular space] + (R)-Pantothenate [extracellular space] → Sodium [cytosol] + (R)-Pantothenate [cytosol]. Pantothenate sodium symporter, encoded by unknown gene.
- propionate [cytosol] → propionate [extracellular space]. propionate transporter, irreversible, no gene assigned.
- ATP [cytosol] + H2O [cytosol] + L-proline [extracellular space] → ADP [cytosol] + H+ [cytosol] + phosphate [cytosol] + L-proline [cytosol]. L-proline transport via ABC system, encoded by g.1107.peg.1359.
- H+ [extracellular space] + L-proline [extracellular space] ⇌ H+ [cytosol] + L-proline [cytosol]. L-Proline Reversible Transport via Proton Symport, no gene assigned.
- ATP [cytosol] + H2O [cytosol] + Putrescine [extracellular space] → ADP [cytosol] + H+ [cytosol] + phosphate [cytosol] + Putrescine [cytosol]. Putrescine-ABC transport (EC 3.6.3.31), encoded by unknown gene and g.1107.peg.1145 and unknown gene and g.1107.peg.1325 and unknown genes.
- ATP [cytosol] + H2O [cytosol] + Pyridoxamine [extracellular space] → ADP [cytosol] + H+ [cytosol] + phosphate [cytosol] + Pyridoxamine [cytosol]. Pyridoxamine transport via ECF transporter, no gene assigned.
- ATP [cytosol] + H2O [cytosol] + Pyridoxine [extracellular space] → ADP [cytosol] + H+ [cytosol] + phosphate [cytosol] + Pyridoxine [cytosol]. Pyridoxine transport via ECF transporter, no gene assigned.
- ATP [cytosol] + H2O [cytosol] + Pyridoxal [extracellular space] → ADP [cytosol] + H+ [cytosol] + phosphate [cytosol] + Pyridoxal [cytosol]. Pyridoxal transport via ECF transporter, no gene assigned.
- ATP [cytosol] + H2O [cytosol] + Ubiquinone-8 [extracellular space] → ADP [cytosol] + H+ [cytosol] + phosphate [cytosol] + Ubiquinone-8 [cytosol]. Ubiquinone-8 uptake via ABC transporter, no gene assigned.
- H+ [extracellular space] + Riboflavin [extracellular space] ⇌ H+ [cytosol] + Riboflavin [cytosol]. riboflavin transport in via proton symport reversible, encoded by g.1107.peg.1036.
- Phosphoenolpyruvate [cytosol] + Salicin [extracellular space] → pyruvate [cytosol] + Salicin 6-phosphate [cytosol]. salicin transport via PEP:Pyr PTS, encoded by g.1107.peg.1014 and g.1107.peg.1014 and g.1107.peg.1014 and g.1107.peg.303 and unknown gene.
- Phosphoenolpyruvate [cytosol] + D-glucitol [extracellular space] → pyruvate [cytosol] + D-Sorbitol 6-phosphate [cytosol]. D sorbitol transport via PEPPyr PTS, encoded by unknown genes and g.1107.peg.303 and unknown gene.
- H+ [extracellular space] + L-serine [extracellular space] ⇌ H+ [cytosol] + L-serine [cytosol]. L-serine reversible transport via proton symport, no gene assigned.
- ATP [cytosol] + H2O [cytosol] + Siroheme [extracellular space] → ADP [cytosol] + H+ [cytosol] + phosphate [cytosol] + Siroheme [cytosol]. Siroheme transport via ABC system, no gene assigned.
- H+ [extracellular space] + sulfate [extracellular space] ⇌ H+ [cytosol] + sulfate [cytosol]. sulfate transport in via proton symport, encoded by unknown gene.
- ATP [cytosol] + H2O [cytosol] + Spermidine [extracellular space] → ADP [cytosol] + H+ [cytosol] + phosphate [cytosol] + Spermidine [cytosol]. spermidine transport via ABC system (EC 3.6.3.31), encoded by g.1107.peg.1145 and unknown genes and g.1107.peg.1325 and unknown gene.
- H+ [cytosol] + serotonin(1+) [cytosol] → H+ [extracellular space] + serotonin(1+) [extracellular space]. Dopamine transport out via proton symport, no gene assigned.
- H+ [extracellular space] + Succinate [extracellular space] ⇌ H+ [cytosol] + Succinate [cytosol]. succinate transport via proton symport, no gene assigned.
- Phosphoenolpyruvate [cytosol] + Sucrose [extracellular space] → pyruvate [cytosol] + Sucrose 6-phosphate [cytosol]. sucrose transport via PEP:Pyr PTS, encoded by g.1107.peg.303 and unknown gene and g.1107.peg.459 and g.1107.peg.459.
- H+ [extracellular space] + Thymidine [extracellular space] ⇌ H+ [cytosol] + Thymidine [cytosol]. Thymidine Transport in via Proton Symport Reversible, encoded by g.1107.peg.533.
- H+ [cytosol] + Thiamin [extracellular space] ⇌ H+ [extracellular space] + Thiamin [cytosol]. Thiamine Transport in via Proton Antiport, encoded by unknown gene.
- H+ [extracellular space] + L-threonine [extracellular space] ⇌ H+ [cytosol] + L-threonine [cytosol]. L-threonine reversible transport via proton symport, no gene assigned.
- Phosphoenolpyruvate [cytosol] + Trehalose [extracellular space] → pyruvate [cytosol] + alpha,alpha-Trehalose 6-phosphate [cytosol]. trehalose transport via PEP:Pyr PTS (EC 2.7.1.69), encoded by g.1107.peg.379 and g.1107.peg.303 and g.1107.peg.379 and unknown gene.
- H+ [extracellular space] + L-tryptophan [extracellular space] ⇌ H+ [cytosol] + L-tryptophan [cytosol]. L-tryptophan reversible transport via proton symport, encoded by unknown gene.
- H+ [cytosol] + tryptaminium [cytosol] → H+ [extracellular space] + tryptaminium [extracellular space]. Tryptamine transport out via proton symport, no gene assigned.
- H+ [extracellular space] + tyraminium [extracellular space] ⇌ H+ [cytosol] + tyraminium [cytosol]. Tyramine transport in via proton symport reversible, no gene assigned.
- H+ [extracellular space] + L-tyrosine [extracellular space] ⇌ H+ [cytosol] + L-tyrosine [cytosol]. L-tyrosine reversible transport via proton symport, no gene assigned.
- H+ [extracellular space] + uracil [extracellular space] → H+ [cytosol] + uracil [cytosol]. uracil transport in via proton symport, encoded by g.1107.peg.1694.
- H+ [extracellular space] + Uridine [extracellular space] ⇌ H+ [cytosol] + Uridine [cytosol]. Uridine Transport in via Proton Symport Reversible, encoded by g.1107.peg.533.
- H+ [extracellular space] + L-valine [extracellular space] ⇌ H+ [cytosol] + L-valine [cytosol]. L-valine reversible transport via proton symport, encoded by g.1107.peg.1559.
- H+ [extracellular space] + Xanthine [extracellular space] → H+ [cytosol] + Xanthine [cytosol]. xanthine transport in via proton symport, encoded by g.1107.peg.1597.
- Chloride [extracellular space] ⇌ Chloride [cytosol]. Major Facilitator(MFS) TCDB:2.A.1.14.6, encoded by g.1107.peg.636 or g.1107.peg.936 or g.1107.peg.1724.
- ATP [cytosol] + Cu2+ [extracellular space] + H2O [cytosol] → ADP [cytosol] + Cu2+ [cytosol] + H+ [cytosol] + phosphate [cytosol]. Copper transport via ABC system (EC 3.6.3.4), encoded by g.1107.peg.995 or g.1107.peg.737.
- ATP [cytosol] + Cu2+ [cytosol] + H2O [cytosol] → ADP [cytosol] + Cu2+ [extracellular space] + H+ [cytosol] + phosphate [cytosol]. Copper export via ATPase (EC 3.6.3, 3.6.3.4), encoded by g.1107.peg.737 or g.1107.peg.995.
- ATP [cytosol] + H2O [cytosol] + magnesium [extracellular space] → ADP [cytosol] + H+ [cytosol] + magnesium [cytosol] + phosphate [cytosol]. magnesium transport via ABC system (EC 3.6.3.2), encoded by unknown gene.
- magnesium [cytosol] ⇌ magnesium [extracellular space]. magnesium transport in/out via permease (no H+), encoded by g.1107.peg.31.
- H+ [extracellular space] + Nitrite [extracellular space] ⇌ H+ [cytosol] + Nitrite [cytosol]. nitrite transport in via proton symport, reversible, encoded by g.1107.peg.372.
- Nitrite [cytosol] + Nitrate [extracellular space] → Nitrite [extracellular space] + Nitrate [cytosol]. nitrate transport in via nitrite antiport, no gene assigned.

Genes: g.1107.peg.13, g.1107.peg.303, g.1107.peg.533, g.1107.peg.1816, g.1107.peg.1833, g.1107.peg.1715, g.1107.peg.51, g.1107.peg.1584, g.1107.peg.1014, g.1107.peg.458, g.1107.peg.475, g.1107.peg.715, g.1107.peg.407, g.1107.peg.897, g.1107.peg.339, g.1107.peg.444, g.1107.peg.557, g.1107.peg.83, g.1107.peg.995, g.1107.peg.1171, g.1107.peg.304, g.1107.peg.226, g.1107.peg.504, g.1107.peg.691, g.1107.peg.572, g.1107.peg.778, g.1107.peg.31, g.1107.peg.1535, g.1107.peg.737, g.1107.peg.655, g.1107.peg.1813, g.1107.peg.827, g.1107.peg.838, g.1107.peg.1359, g.1107.peg.1744, g.1107.peg.210, g.1107.peg.1559, g.1107.peg.318, g.1107.peg.1331, g.1107.peg.1447, g.1107.peg.699, g.1107.peg.578, g.1107.peg.592, g.1107.peg.848, g.1107.peg.47, g.1107.peg.1324, g.1107.peg.976, g.1107.peg.380, g.1107.peg.757, g.1107.peg.1720, g.1107.peg.1623, g.1107.peg.1809, g.1107.peg.1478, g.1107.peg.401, g.1107.peg.1755, g.1107.peg.1548, g.1107.peg.1352, g.1107.peg.427, g.1107.peg.372, g.1107.peg.292, g.1107.peg.137, g.1107.peg.437, g.1107.peg.616, g.1107.peg.789, g.1107.peg.544, g.1107.peg.1145, g.1107.peg.1325, g.1107.peg.1036, g.1107.peg.459, g.1107.peg.379, g.1107.peg.1694, g.1107.peg.1597, g.1107.peg.1034, g.1107.peg.1659, g.1107.peg.164, g.1107.peg.636, g.1107.peg.936, g.1107.peg.1724

Subsystem: Transport, extracellular